output_orthofinder_from_ec042 (PaulineGHG/aucomana): heme b biosynthesis I (aerobic)
Organism: an organism or community that the file does not name
4 reactions and 5 genes.

1. ferrochelatase
   protoheme + 2 H+ ⇌ protoporphyrin IX + Fe2+  (cytosol)
   Genes: UTI89_C0503

2. uroporphyrinogen decarboxylase
   uroporphyrinogen-III + 4 H+ → coproporphyrinogen III + 4 CO2  (cytosol)
   Genes: UTI89_C3822

3. coproporphyrinogen III oxidase
   coproporphyrinogen III + 2 H+ + dioxygen → protoporphyrinogen IX + 2 CO2 + 2 H2O  (cytosol)
   Genes: (UTI89_C2769) or (UTI89_C4034)

4. protoporphyrinogen oxidase
   protoporphyrinogen IX + 3 dioxygen → protoporphyrin IX + 3 hydrogen peroxide  (cytosol)
   Genes: UTI89_C4435